One subsystem of Path2Models BMID000000141778, a genome-scale metabolic model of Desulfurobacterium thermolithotrophum (strain DSM 11699 / BSA): 7 reactions and 8 genes.
The model assigns no subsystems; reactions are grouped by the KEGG pathway of their KEGG reaction, so a group may be only a fragment of its pathway. Arrows are two-way because the pipeline did not curate directions.

reaction | equation | compartment | EC | gene rule | PMID
ATP:adenylylsulfate 3'-phosphotransferase | H(+) + 3'-phosphoadenosine-5'-phosphosulfate + ADP ⇌ adenosine 5'-phosphosulfate + ATP | intracellular | 2.7.1.25 | Dester_1353 or MetaCyc_GHGF_1391_MONOMER | -
ATP:sulfate adenylyltransferase | H(+) + ATP + sulfate ⇌ diphosphate(3-) + adenosine 5'-phosphosulfate | intracellular | 2.7.7.4 | Dester_1354 or MetaCyc_GHGF_1392_MONOMER | -
3'-Phospho-5'-adenylyl sulfate 3'-phosphohydrolase | H2O + 3'-phosphoadenosine-5'-phosphosulfate ⇌ adenosine 5'-phosphosulfate + phosphate | intracellular | 3.1.3.7 | Dester_1353 | -
ADP:sulfate adenylyltransferase | H(+) + sulfate + ADP ⇌ adenosine 5'-phosphosulfate + phosphate | intracellular | 2.7.7.5 | Dester_1354 | -
Adenylylsulfate sulfohydrolase | H2O + adenosine 5'-phosphosulfate ⇌ 2 H(+) + AMP + sulfate | intracellular | 3.6.2.1 | Dester_1354 | -
O3-acetyl-L-serine:hydrogen-sulfide 2-amino-2-carboxyethyltransferase | acetate + L-cysteine zwitterion ⇌ O-acetyl-L-serine zwitterion + hydrogen sulfide | intracellular | 2.5.1.47, 2.5.1.49, 2.5.1.65, 4.2.99.8 | Dester_0945 or MetaCyc_GHGF_973_MONOMER | -
acetyl-CoA:L-serine O-acetyltransferase | CoA + O-acetyl-L-serine zwitterion ⇌ acetyl-CoA(4-) + L-serine | intracellular | 2.3.1.30 | Dester_0605 or MetaCyc_GHGF_628_MONOMER | -

Subsystem: Sulfur metabolism